Pathway: Fatty acid metabolism - Porphyromonas gingivalis ATCC 33277
KEGG pathway pgn01212
Organism: Porphyromonas gingivalis ATCC 33277 (Prokaryotes > Bacteria > Bacteroidota > Porphyromonas)
Genes are placed on KEGG's reference pathway by orthology. The organism may not use every step.
Class: Pathway map

Fatty acid biosynthesis, elongation (module M00083, complete in this genome):
Step 1: Acetyl-[acyl-carrier protein] + Malonyl-[acyl-carrier protein] => Acetoacetyl-[acp]. Acetyl-[acyl-carrier protein] + Malonyl-[acyl-carrier protein] <=> Acetoacetyl-[acp] + CO2 + Acyl-carrier protein (R04355, EC 2.3.1.179). Catalysed by 3-oxoacyl-[acyl-carrier-protein] synthase II: PGN_1704.
Step 2: Acetoacetyl-[acp] => (3R)-3-Hydroxybutanoyl-[acyl-carrier protein]. (3R)-3-Hydroxybutanoyl-[acyl-carrier protein] + NADP+ <=> Acetoacetyl-[acp] + NADPH + H+ (R04533, EC 1.1.1.100). Catalysed by 3-oxoacyl-[acyl-carrier protein] reductase: PGN_1375.
Step 3: (3R)-3-Hydroxybutanoyl-[acyl-carrier protein] => But-2-enoyl-[acyl-carrier protein]. (3R)-3-Hydroxybutanoyl-[acyl-carrier protein] <=> But-2-enoyl-[acyl-carrier protein] + H2O (R04428, EC 4.2.1.59). Catalysed by UDP-3-O-[3-hydroxymyristoyl] N-acetylglucosamine deacetylase / 3-hydroxyacyl-[acyl-carrier-protein] dehydratase: PGN_2019.
Step 4: But-2-enoyl-[acyl-carrier protein] => Butyryl-[acp]. Butyryl-[acp] + NAD+ <=> But-2-enoyl-[acyl-carrier protein] + NADH + H+ (R04429, EC 1.3.1.9). Catalysed by enoyl-[acyl-carrier protein] reductase II: PGN_0891.
Step 5: Butyryl-[acp] + Malonyl-[acyl-carrier protein] => 3-Oxohexanoyl-[acp]. Butyryl-[acp] + Malonyl-[acyl-carrier protein] <=> 3-Oxohexanoyl-[acp] + CO2 + Acyl-carrier protein (R04952, EC 2.3.1.179). Catalysed by 3-oxoacyl-[acyl-carrier-protein] synthase II: PGN_1704.
Step 6: 3-Oxohexanoyl-[acp] => (3R)-3-Hydroxyhexanoyl-[acyl-carrier protein]. (3R)-3-Hydroxyhexanoyl-[acyl-carrier protein] + NADP+ <=> 3-Oxohexanoyl-[acp] + NADPH + H+ (R04953, EC 1.1.1.100). Catalysed by 3-oxoacyl-[acyl-carrier protein] reductase: PGN_1375.
Step 7: (3R)-3-Hydroxyhexanoyl-[acyl-carrier protein] => trans-Hex-2-enoyl-[acp]. (3R)-3-Hydroxyhexanoyl-[acyl-carrier protein] <=> trans-Hex-2-enoyl-[acp] + H2O (R04954, EC 4.2.1.59). Catalysed by UDP-3-O-[3-hydroxymyristoyl] N-acetylglucosamine deacetylase / 3-hydroxyacyl-[acyl-carrier-protein] dehydratase: PGN_2019.
Step 8: trans-Hex-2-enoyl-[acp] => Hexanoyl-[acp]. Hexanoyl-[acp] + NAD+ <=> trans-Hex-2-enoyl-[acp] + NADH + H+ (R04955, EC 1.3.1.9). Catalysed by enoyl-[acyl-carrier protein] reductase II: PGN_0891.
Step 9: Hexanoyl-[acp] + Malonyl-[acyl-carrier protein] => 3-Oxooctanoyl-[acp]. Hexanoyl-[acp] + Malonyl-[acyl-carrier protein] <=> 3-Oxooctanoyl-[acp] + CO2 + Acyl-carrier protein (R04957, EC 2.3.1.179). Catalysed by 3-oxoacyl-[acyl-carrier-protein] synthase II: PGN_1704.
Step 10: 3-Oxooctanoyl-[acp] => (3R)-3-Hydroxyoctanoyl-[acyl-carrier protein]. (3R)-3-Hydroxyoctanoyl-[acyl-carrier protein] + NADP+ <=> 3-Oxooctanoyl-[acp] + NADPH + H+ (R04536, EC 1.1.1.100). Catalysed by 3-oxoacyl-[acyl-carrier protein] reductase: PGN_1375.
Step 11: (3R)-3-Hydroxyoctanoyl-[acyl-carrier protein] => trans-Oct-2-enoyl-[acp]. (3R)-3-Hydroxyoctanoyl-[acyl-carrier protein] <=> trans-Oct-2-enoyl-[acp] + H2O (R04537, EC 4.2.1.59). Catalysed by UDP-3-O-[3-hydroxymyristoyl] N-acetylglucosamine deacetylase / 3-hydroxyacyl-[acyl-carrier-protein] dehydratase: PGN_2019.
Step 12: trans-Oct-2-enoyl-[acp] => Octanoyl-[acp]. Octanoyl-[acp] + NAD+ <=> trans-Oct-2-enoyl-[acp] + NADH + H+ (R04958, EC 1.3.1.9). Catalysed by enoyl-[acyl-carrier protein] reductase II: PGN_0891.
Step 13: Octanoyl-[acp] + Malonyl-[acyl-carrier protein] => 3-Oxodecanoyl-[acp]. Octanoyl-[acp] + Malonyl-[acyl-carrier protein] <=> 3-Oxodecanoyl-[acp] + CO2 + Acyl-carrier protein (R04960, EC 2.3.1.179). Catalysed by 3-oxoacyl-[acyl-carrier-protein] synthase II: PGN_1704.
Step 14: 3-Oxodecanoyl-[acp] => (3R)-3-Hydroxydecanoyl-[acyl-carrier protein]. (3R)-3-Hydroxydecanoyl-[acyl-carrier protein] + NADP+ <=> 3-Oxodecanoyl-[acp] + NADPH (R04534, EC 1.1.1.100). Catalysed by 3-oxoacyl-[acyl-carrier protein] reductase: PGN_1375.
Step 15: (3R)-3-Hydroxydecanoyl-[acyl-carrier protein] => trans-Dec-2-enoyl-[acp]. (3R)-3-Hydroxydecanoyl-[acyl-carrier protein] <=> trans-Dec-2-enoyl-[acp] + H2O (R04535, EC 4.2.1.59). Catalysed by UDP-3-O-[3-hydroxymyristoyl] N-acetylglucosamine deacetylase / 3-hydroxyacyl-[acyl-carrier-protein] dehydratase: PGN_2019.
Step 16: trans-Dec-2-enoyl-[acp] => Decanoyl-[acp]. Decanoyl-[acp] + NAD+ <=> trans-Dec-2-enoyl-[acp] + NADH + H+ (R04961, EC 1.3.1.9). Catalysed by enoyl-[acyl-carrier protein] reductase II: PGN_0891.
Step 17: Decanoyl-[acp] + Malonyl-[acyl-carrier protein] => 3-Oxododecanoyl-[acp]. Decanoyl-[acp] + Malonyl-[acyl-carrier protein] <=> 3-Oxododecanoyl-[acp] + CO2 + Acyl-carrier protein (R04963, EC 2.3.1.179). Catalysed by 3-oxoacyl-[acyl-carrier-protein] synthase II: PGN_1704.
Step 18: 3-Oxododecanoyl-[acp] => (3R)-3-Hydroxydodecanoyl-[acyl-carrier protein]. (3R)-3-Hydroxydodecanoyl-[acyl-carrier protein] + NADP+ <=> 3-Oxododecanoyl-[acp] + NADPH + H+ (R04964, EC 1.1.1.100). Catalysed by 3-oxoacyl-[acyl-carrier protein] reductase: PGN_1375.
Step 19: (3R)-3-Hydroxydodecanoyl-[acyl-carrier protein] => trans-Dodec-2-enoyl-[acp]. (3R)-3-Hydroxydodecanoyl-[acyl-carrier protein] <=> trans-Dodec-2-enoyl-[acp] + H2O (R04965, EC 4.2.1.59). Catalysed by UDP-3-O-[3-hydroxymyristoyl] N-acetylglucosamine deacetylase / 3-hydroxyacyl-[acyl-carrier-protein] dehydratase: PGN_2019.
Step 20: trans-Dodec-2-enoyl-[acp] => Dodecanoyl-[acyl-carrier protein]. Dodecanoyl-[acyl-carrier protein] + NAD+ <=> trans-Dodec-2-enoyl-[acp] + NADH + H+ (R04724, EC 1.3.1.9). Catalysed by enoyl-[acyl-carrier protein] reductase II: PGN_0891.
Step 21: Dodecanoyl-[acyl-carrier protein] + Malonyl-[acyl-carrier protein] => 3-Oxotetradecanoyl-[acp]. Dodecanoyl-[acyl-carrier protein] + Malonyl-[acyl-carrier protein] <=> 3-Oxotetradecanoyl-[acp] + CO2 + Acyl-carrier protein (R04726, EC 2.3.1.179). Catalysed by 3-oxoacyl-[acyl-carrier-protein] synthase II: PGN_1704.
Step 22: 3-Oxotetradecanoyl-[acp] => (3R)-3-Hydroxytetradecanoyl-[acyl-carrier protein]. (3R)-3-Hydroxytetradecanoyl-[acyl-carrier protein] + NADP+ <=> 3-Oxotetradecanoyl-[acp] + NADPH + H+ (R04566, EC 1.1.1.100). Catalysed by 3-oxoacyl-[acyl-carrier protein] reductase: PGN_1375.
Step 23: (3R)-3-Hydroxytetradecanoyl-[acyl-carrier protein] => trans-Tetradec-2-enoyl-[acp]. (3R)-3-Hydroxytetradecanoyl-[acyl-carrier protein] <=> trans-Tetradec-2-enoyl-[acp] + H2O (R04568, EC 4.2.1.59). Catalysed by UDP-3-O-[3-hydroxymyristoyl] N-acetylglucosamine deacetylase / 3-hydroxyacyl-[acyl-carrier-protein] dehydratase: PGN_2019.
Step 24: trans-Tetradec-2-enoyl-[acp] => Tetradecanoyl-[acp]. Tetradecanoyl-[acp] + NAD+ <=> trans-Tetradec-2-enoyl-[acp] + NADH + H+ (R04966, EC 1.3.1.9). Catalysed by enoyl-[acyl-carrier protein] reductase II: PGN_0891.
Step 25: Tetradecanoyl-[acp] + Malonyl-[acyl-carrier protein] => 3-Oxohexadecanoyl-[acp]. Tetradecanoyl-[acp] + Malonyl-[acyl-carrier protein] <=> 3-Oxohexadecanoyl-[acp] + CO2 + Acyl-carrier protein (R04968, EC 2.3.1.179). Catalysed by 3-oxoacyl-[acyl-carrier-protein] synthase II: PGN_1704.
Step 26: 3-Oxohexadecanoyl-[acp] => (3R)-3-Hydroxypalmitoyl-[acyl-carrier protein]. (3R)-3-Hydroxypalmitoyl-[acyl-carrier protein] + NADP+ <=> 3-Oxohexadecanoyl-[acp] + NADPH + H+ (R04543, EC 1.1.1.100). Catalysed by 3-oxoacyl-[acyl-carrier protein] reductase: PGN_1375.
Step 27: (3R)-3-Hydroxypalmitoyl-[acyl-carrier protein] => trans-Hexadec-2-enoyl-[acp]. (3R)-3-Hydroxypalmitoyl-[acyl-carrier protein] <=> trans-Hexadec-2-enoyl-[acp] + H2O (R04544, EC 4.2.1.59). Catalysed by UDP-3-O-[3-hydroxymyristoyl] N-acetylglucosamine deacetylase / 3-hydroxyacyl-[acyl-carrier-protein] dehydratase: PGN_2019.
Step 28: trans-Hexadec-2-enoyl-[acp] => Hexadecanoyl-[acp]. Hexadecanoyl-[acp] + NAD+ <=> trans-Hexadec-2-enoyl-[acp] + NADH + H+ (R04969, EC 1.3.1.9). Catalysed by enoyl-[acyl-carrier protein] reductase II: PGN_0891.

Fatty acid biosynthesis, initiation (module M00082, partly present):
Step 1: Acetyl-CoA => Malonyl-CoA. Reaction R00742. No gene is listed for this step.
Step 2: Malonyl-CoA => Malonyl-[acyl-carrier protein]. Malonyl-CoA + Acyl-carrier protein <=> CoA + Malonyl-[acyl-carrier protein] (R01626, EC 2.3.1.39). Catalysed by [acyl-carrier-protein] S-malonyltransferase: PGN_0251.
Step 3: From the substrate of step 1: Acetyl-CoA => Acetyl-[acyl-carrier protein]. Reaction R01624. No gene is listed for this step.
Step 4: Acetyl-[acyl-carrier protein] + Malonyl-[acyl-carrier protein] => Acetoacetyl-[acp]. Reaction R04355 (PGN_1704), as in step 1 of module M00083.
Alternative to steps 3-4: Acetyl-CoA + Malonyl-[acyl-carrier protein] => Acetoacetyl-[acp]. Acetyl-CoA + Malonyl-[acyl-carrier protein] <=> Acetoacetyl-[acp] + CoA + CO2 (R10707, EC 2.3.1.180). Catalysed by 3-oxoacyl-[acyl-carrier-protein] synthase III: PGN_0189.

Further reactions:
Hexanoyl-CoA => trans-Hex-2-enoyl-CoA. Hexanoyl-CoA + FAD <=> trans-Hex-2-enoyl-CoA + FADH2 (R04751, EC 1.3.8.1). Catalysed by butyryl-CoA dehydrogenase: PGN_1172.
Butanoyl-CoA <=> Crotonoyl-CoA. Butanoyl-CoA + FAD <=> FADH2 + Crotonoyl-CoA (R01175, EC 1.3.8.1). Catalysed by butyryl-CoA dehydrogenase: PGN_1172.
Hexadecanoic acid => Palmitoyl-CoA. ATP + Hexadecanoic acid + CoA <=> AMP + Palmitoyl-CoA + Diphosphate (R01280, EC 6.2.1.3). Catalysed by long-chain-fatty-acid---CoA ligase: PGN_1245, PGN_1738.
Hexadecanoyl-[acp] => 3-Oxostearoyl-[acp]. Hexadecanoyl-[acp] + Malonyl-[acyl-carrier protein] <=> 3-Oxostearoyl-[acp] + Acyl-carrier protein + CO2 (R07762, EC 2.3.1.179). Catalysed by 3-oxoacyl-[acyl-carrier-protein] synthase II: PGN_1704.
3-Oxostearoyl-[acp] => (3R)-3-Hydroxyoctadecanoyl-[acyl-carrier protein]. 3-Oxostearoyl-[acp] + NADPH + H+ <=> (3R)-3-Hydroxyoctadecanoyl-[acyl-carrier protein] + NADP+ (R07763, EC 1.1.1.100). Catalysed by 3-oxoacyl-[acyl-carrier protein] reductase: PGN_1375.
(2E)-Octadecenoyl-[acp] => Octadecanoyl-[acyl-carrier protein]. (2E)-Octadecenoyl-[acp] + NADH + H+ <=> Octadecanoyl-[acyl-carrier protein] + NAD+ (R07765, EC 1.3.1.9). Catalysed by enoyl-[acyl-carrier protein] reductase II: PGN_0891.

Modules complete in this genome:
beta-Oxidation, acyl-CoA synthesis (M00086)
Fatty acid biosynthesis, elongation (M00083)
